One subsystem of SRR22360821_bin.11 (ParkinsonLab/Chicken_microbiome), a genome-scale metabolic model of an organism or community that the file does not name: 3 reactions and 1 gene.

- 2-Oxoglutarate + L-Leucine <=> L-Glutamate + 4MOP in the cytosol. L-Leucine:2-oxoglutarate aminotransferase (EC 2.6.1.42), encoded by k141_103047_2240_3226. KEGG R01090; MetaNetX MNXR96229.
- 2-Oxoglutarate + L-Valine <=> L-Glutamate + 3-Methyl-2-oxobutanoate in the cytosol. L-Valine:2-oxoglutarate aminotransferase (EC 2.6.1.42), encoded by k141_103047_2240_3226. KEGG R01214; MetaNetX MNXR96230.
- 2-Oxoglutarate + L-Isoleucine <=> L-Glutamate + 3MOP in the cytosol. L-Isoleucine:2-oxoglutarate aminotransferase (EC 2.6.1.42), encoded by k141_103047_2240_3226. KEGG R02199; MetaNetX MNXR96228.

Subsystem: L-leucine degradation I